AGORA2 Escherichia coli BCE007 MS 11: CoA synthesis
Organism: Escherichia coli BCE007 MS 11
13 reactions and 12 genes.

reaction | equation | compartment | EC | gene rule | PMID
ATP:Pantothenate 4-Phosphotransferase | ATP + pantetheine <-> ADP + H+ + Pantetheine 4-phosphate | cytosol | 2.7.1.33 | 1116113.3.3297_7.peg or 1116113.3.4533_7.peg | -
Phosphopantetheine Adenylyltransferase (Ec 2.7.7.3) | ATP + H+ + Pantetheine 4-phosphate -> Dephospho-CoA + Diphosphate | cytosol | - | 1116113.3.4164_15.peg | -
Dephospho Coenzyme A Kinase | ATP + Dephospho-CoA -> ADP + CoA + H+ | cytosol | 2.7.1.24 | 1116113.3.158_12.peg | -
2 dehydropantoate formaldehyde lyase 3 methyl 2 oxobutanoate forming | 2-Dehydropantoate <-> 3-methyl-2-oxobutanoate + formaldehyde | cytosol | - | ECBCE007MS11_RS03940 | -
3-methyl-2-oxobutanoate hydroxymethyltransferase | 3-methyl-2-oxobutanoate + H2O + 5,10-Methylenetetrahydrofolate -> 2-Dehydropantoate + 5,6,7,8-Tetrahydrofolate | cytosol | 2.1.2.11 | 1116113.3.189.peg | -
2-dehydropantoate 2-reductase | 2-Dehydropantoate + H+ + NADPH -> NADP+ + (R)-Pantoate | cytosol | 1.1.1.169 | 1116113.3.545.peg | -
pantothenate synthase | beta-alanine + ATP + (R)-Pantoate -> AMP + H+ + (R)-Pantothenate + Diphosphate | cytosol | 6.3.2.1 | 1116113.3.188.peg | -
Pantothenate Kinase | ATP + (R)-Pantothenate -> D-4-Phosphopantothenate + ADP + H+ | cytosol | 2.7.1.33 | 1116113.3.3297_7.peg or 1116113.3.4533_7.peg | -
Phosphopantothenate-Cysteine Ligase | D-4-Phosphopantothenate + ATP + L-cysteine -> N-((R)-4-Phosphopantothenoyl)-L-cysteine + AMP + H+ + Diphosphate | cytosol | 6.3.2.-, 6.3.2.5 | ECBCE007MS11_RS05845 | -
Phosphopantothenoylcysteine Decarboxylase | N-((R)-4-Phosphopantothenoyl)-L-cysteine + H+ -> CO2 + Pantetheine 4-phosphate | cytosol | 4.1.1.36 | 1116113.3.4169.peg | -
(R)-4-Phosphopantothenate:L-Cysteine Ligase Ec:6.3.2.5 | D-4-Phosphopantothenate + CTP + L-cysteine -> N-((R)-4-Phosphopantothenoyl)-L-cysteine + CMP + H+ + Diphosphate | cytosol | 6.3.2.5 | 1116113.3.4169.peg | -
acyl-carrier protein synthase | apoprotein + CoA -> acyl carrier protein + H+ + adenosine 3,5-bismonophosphate(4-) | cytosol | 2.7.8.7 | ECBCE007MS11_RS11510 | -
[acyl-carrier-protein] phosphodiesterase | acyl carrier protein + H2O -> apoprotein + H+ + Pantetheine 4-phosphate | cytosol | 3.1.4.14 | ECBCE007MS11_RS22200 | -